Mycobacterium_SEED_model (GalanVE/MeIA_2025_Bioinformatica): Reactions with no subsystem (part 3 of 3)
Organism: an organism or community that the file does not name
358 reactions and 317 genes.

reaction | equation | compartment | EC | gene rule | PMID
rxn05425_c0: 10-methyl-undecanoyl-ACP:malonyl-[acyl-carrier-protein] C-acyltransferase (decarboxylating) | Malonyl-acyl-carrierprotein- + 10-methyl-undecanoyl-ACP => CO2 + ACP + 12-methyl-3-oxo-tridecanoyl-ACP | cytosol_0 | 2.3.1.0 | (fig|6666666.1447716.peg.3639 or fig|6666666.1447716.peg.2205 or fig|6666666.1447716.peg.1157) and (fig|6666666.1447716.peg.4681 or fig|6666666.1447716.peg.2067 or fig|6666666.1447716.peg.2065 or fig|6666666.1447716.peg.1910) | -
rxn05426_c0: 12-methyl-3-oxo-tridecanoyl-ACP:NADP+ oxidoreductase | NADPH + H+ + 12-methyl-3-oxo-tridecanoyl-ACP <=> NADP + 12-methyl-3-hydroxy-tridecanoyl-ACP | cytosol_0 | 1.1.1.0 | fig|6666666.1447716.peg.4091 or fig|6666666.1447716.peg.2069 or fig|6666666.1447716.peg.371 or fig|6666666.1447716.peg.1323 | -
rxn05446_c0: 6-methyl-trans-hept-2-enoyl-ACP:NAD+ oxidoreductase (A-specific) | NADH + H+ + 6-methyl-trans-hept-2-enoyl-ACP => NAD + 6-methyl-heptanoyl-ACP | cytosol_0 | 1.3.1.0 | fig|6666666.1447716.peg.2767 | -
rxn05417_c0: 6-methyl-heptanoyl-ACP:malonyl-[acyl-carrier-protein] C-acyltransferase (decarboxylating) | Malonyl-acyl-carrierprotein- + 6-methyl-heptanoyl-ACP => CO2 + ACP + 8-methyl-3-oxo-nonanoyl-ACP | cytosol_0 | 2.3.1.0 | (fig|6666666.1447716.peg.1157 or fig|6666666.1447716.peg.2205 or fig|6666666.1447716.peg.3639) and (fig|6666666.1447716.peg.4681 or fig|6666666.1447716.peg.2067 or fig|6666666.1447716.peg.2065 or fig|6666666.1447716.peg.1910) | -
rxn05418_c0: 8-methyl-3-oxo-nonanoyl-ACP:NADP+ oxidoreductase | NADPH + H+ + 8-methyl-3-oxo-nonanoyl-ACP <=> NADP + 8-methyl-3-hydroxy-nonanoyl-ACP | cytosol_0 | 1.1.1.0 | fig|6666666.1447716.peg.2069 or fig|6666666.1447716.peg.1323 or fig|6666666.1447716.peg.371 or fig|6666666.1447716.peg.4091 | -
rxn09562_c0: guanylate kinase (GMP:dATP) | H+ + dATP + GMP <=> GDP + dADP | cytosol_0 | - | fig|6666666.1447716.peg.2869 | -
rxn03282_c0: rxn03282 | NAD + 5beta-Cholestane-3alpha,7alpha,26-triol <=> NADH + H+ + 3alpha,7alpha-Dihydroxy-5beta-cholestan-26-al | cytosol_0 | 1.1.1.1 | fig|6666666.1447716.peg.2078 or fig|6666666.1447716.peg.3459 or fig|6666666.1447716.peg.2121 or fig|6666666.1447716.peg.4633 or fig|6666666.1447716.peg.4446 or fig|6666666.1447716.peg.4463 or fig|6666666.1447716.peg.997 | -
rxn13784_c0: RNA transcription | => RNA transcription | cytosol_0 | - | unknown genes and fig|6666666.1447716.peg.3189 and fig|6666666.1447716.peg.3311 and unknown gene and fig|6666666.1447716.peg.3834 and fig|6666666.1447716.peg.3933 and unknown genes and fig|6666666.1447716.peg.3061 and fig|6666666.1447716.peg.3934 and fig|6666666.1447716.peg.5032 and unknown gene | -
rxn02936_c0: 3-Phospho-D-erythronate hydro-lyase | 3-Phospho-D-erythronate <=> H2O + Phosphoenol-4-deoxy-3-tetrulosonate | cytosol_0 | 4.2.1.11 | fig|6666666.1447716.peg.4001 | -
rxn02260_c0: rxn02260 | ADP + Phosphate + 3-Hydroxypropanoyl-CoA <=> ATP + CoA + H+ + Hydracrylic acid | cytosol_0 | 3.1.2.4, 6.2.1.- | fig|6666666.1447716.peg.1205 | -
rxn08798_c0: Lysophospholipase L1 (2-acylglycerophosphotidate, n-C14:1) (periplasm) | H2O + 1-tetradec-7-enoyl-sn-glycerol 3-phosphate => 2 H+ + Glycerol-3-phosphate + tetradecenoate | cytosol_0 | 3.1.1.5 | fig|6666666.1447716.peg.4510 or fig|6666666.1447716.peg.4624 or fig|6666666.1447716.peg.3215 | -
rxn00058_c0: Ferrocytochrome-c:oxygen oxidoreductase | O2 + 4 H+ + 4 Cytochrome c2+ <=> 2 H2O + 4 Cytochrome c3+ | cytosol_0 | 1.7.2.1, 1.9.3.1 | fig|6666666.1447716.peg.1994 or (fig|6666666.1447716.peg.1056 or fig|6666666.1447716.peg.2659 or fig|6666666.1447716.peg.3448) or fig|6666666.1447716.peg.1995 or fig|6666666.1447716.peg.2003 | -
rxn02584_c0: N-Methylhexanamide amidohydrolase | H2O + N-Methylhexanamide <=> Methanamine + Hexanoate | cytosol_0 | 3.5.1.39 | fig|6666666.1447716.peg.2485 | -
rxn08306_c0: CDP-diacylglycerol synthetase (n-C12:0) | CTP + 1,2-didodecanoyl-sn-glycerol 3-phosphate <=> PPi + H+ + CDP-1,2-didodecanoylglycerol | cytosol_0 | 2.7.7.41 | fig|6666666.1447716.peg.3241 | -
rxn09205_c0: Phosphatidylserine syntase (n-C12:0) | L-Serine + CDP-1,2-didodecanoylglycerol => CMP + 2 H+ + phosphatidylserine didodecanoyl | cytosol_0 | 2.7.8.8 | fig|6666666.1447716.peg.649 | -
rxn09197_c0: Phosphatidylserine decarboxylase (n-C12:0) | 2 H+ + phosphatidylserine didodecanoyl <=> CO2 + phosphatidylethanolamine didodecanoyl | cytosol_0 | 4.1.1.65 | fig|6666666.1447716.peg.650 | -
rxn05735_c0: aldehyde dehydrogenase (aminoacetaldehyde, NAD) | H2O + NAD + Aminoacetaldehyde => NADH + Glycine + 2 H+ | cytosol_0 | - | fig|6666666.1447716.peg.4207 or fig|6666666.1447716.peg.4678 or fig|6666666.1447716.peg.838 or fig|6666666.1447716.peg.4555 or fig|6666666.1447716.peg.2951 or fig|6666666.1447716.peg.2838 or fig|6666666.1447716.peg.986 or fig|6666666.1447716.peg.1237 | -
rxn12643_c0: aminopeptidase | H2O + Ala-Leu => L-Alanine + L-Leucine | cytosol_0 | 3.4.13.18 | (fig|6666666.1447716.peg.3219 or fig|6666666.1447716.peg.97 or fig|6666666.1447716.peg.3847) or fig|6666666.1447716.peg.1981 or fig|6666666.1447716.peg.2884 or fig|6666666.1447716.peg.1591 | -
rxn01904_c0: Styrene-oxide isomerase | Styrene oxide <=> alpha-Tolualdehyde | cytosol_0 | 5.3.99.7 | fig|6666666.1447716.peg.2237 | -
rxn02334_c0: 3',5'-Cyclic-nucleotide 5'-nucleotidohydrolase | H2O + 3',5'-Cyclic nucleotide <=> Nucleoside 5'-phosphate | cytosol_0 | 3.1.4.17 | fig|6666666.1447716.peg.719 | -
rxn05872_c0: Secondary_alcohol:NAD+ oxidoreductase | NAD + Secondary alcohol <=> NADH + H+ + Ketone | cytosol_0 | 1.1.1.1 | fig|6666666.1447716.peg.2078 or fig|6666666.1447716.peg.3459 or fig|6666666.1447716.peg.2121 or fig|6666666.1447716.peg.4633 or fig|6666666.1447716.peg.4463 or fig|6666666.1447716.peg.4446 or fig|6666666.1447716.peg.997 | -
rxn05251_c0: FACOAL170(anteiso) | ATP + CoA + fa12 => PPi + AMP + fa12coa | cytosol_0 | 6.2.1.3 | fig|6666666.1447716.peg.3497 or fig|6666666.1447716.peg.4235 or fig|6666666.1447716.peg.4699 or fig|6666666.1447716.peg.4452 or fig|6666666.1447716.peg.2580 or fig|6666666.1447716.peg.4437 or fig|6666666.1447716.peg.4415 or fig|6666666.1447716.peg.3554 or fig|6666666.1447716.peg.3656 or fig|6666666.1447716.peg.1362 or fig|6666666.1447716.peg.4232 or fig|6666666.1447716.peg.2617 or fig|6666666.1447716.peg.2651 or fig|6666666.1447716.peg.1361 or fig|6666666.1447716.peg.2013 or fig|6666666.1447716.peg.1898 or fig|6666666.1447716.peg.2358 or fig|6666666.1447716.peg.2100 or fig|6666666.1447716.peg.1715 or fig|6666666.1447716.peg.4632 | -
rxn13782_c0: Protein biosynthesis | => Protein biosynthesis | cytosol_0 | - | fig|6666666.1447716.peg.2396 and fig|6666666.1447716.peg.3354 and fig|6666666.1447716.peg.3747 and fig|6666666.1447716.peg.3870 and fig|6666666.1447716.peg.3863 and fig|6666666.1447716.peg.1631 and fig|6666666.1447716.peg.3835 and fig|6666666.1447716.peg.3833 and fig|6666666.1447716.peg.2365 and fig|6666666.1447716.peg.158 and fig|6666666.1447716.peg.3885 and fig|6666666.1447716.peg.2911 and fig|6666666.1447716.peg.1089 and fig|6666666.1447716.peg.3877 and (fig|6666666.1447716.peg.338 or fig|6666666.1447716.peg.1458) and fig|6666666.1447716.peg.2749 and fig|6666666.1447716.peg.3880 and fig|6666666.1447716.peg.3838 and fig|6666666.1447716.peg.3816 and (fig|6666666.1447716.peg.3336 or fig|6666666.1447716.peg.336) and fig|6666666.1447716.peg.1450 and fig|6666666.1447716.peg.3861 and (fig|6666666.1447716.peg.333 or fig|6666666.1447716.peg.4974) and fig|6666666.1447716.peg.2943 and fig|6666666.1447716.peg.3836 and unknown gene and fig|6666666.1447716.peg.2918 and fig|6666666.1447716.peg.2364 and fig|6666666.1447716.peg.3871 and unknown gene and fig|6666666.1447716.peg.1623 and fig|6666666.1447716.peg.3858 and fig|6666666.1447716.peg.554 and unknown gene and fig|6666666.1447716.peg.2376 and fig|6666666.1447716.peg.3876 and fig|6666666.1447716.peg.3878 and (fig|6666666.1447716.peg.2301 or fig|6666666.1447716.peg.2857) and fig|6666666.1447716.peg.3881 and fig|6666666.1447716.peg.3161 and fig|6666666.1447716.peg.4973 and fig|6666666.1447716.peg.2377 and (fig|6666666.1447716.peg.334 or fig|6666666.1447716.peg.3869) and (fig|6666666.1447716.peg.3399 or fig|6666666.1447716.peg.4716) and fig|6666666.1447716.peg.1655 and fig|6666666.1447716.peg.3884 and fig|6666666.1447716.peg.5033 and fig|6666666.1447716.peg.5000 and fig|6666666.1447716.peg.3886 and fig|6666666.1447716.peg.3837 and unknown gene and fig|6666666.1447716.peg.3283 and fig|6666666.1447716.peg.3862 and fig|6666666.1447716.peg.2897 and fig|6666666.1447716.peg.3882 and unknown gene and fig|6666666.1447716.peg.1144 and (fig|6666666.1447716.peg.335 or fig|6666666.1447716.peg.3964) and fig|6666666.1447716.peg.3815 and fig|6666666.1447716.peg.1630 and fig|6666666.1447716.peg.3942 and fig|6666666.1447716.peg.531 and fig|6666666.1447716.peg.3391 and fig|6666666.1447716.peg.3859 and fig|6666666.1447716.peg.4976 and fig|6666666.1447716.peg.3883 and fig|6666666.1447716.peg.581 and fig|6666666.1447716.peg.3957 and fig|6666666.1447716.peg.3879 and fig|6666666.1447716.peg.3400 and fig|6666666.1447716.peg.3860 and unknown gene and fig|6666666.1447716.peg.3251 and fig|6666666.1447716.peg.3279 and fig|6666666.1447716.peg.3914 and fig|6666666.1447716.peg.3872 and fig|6666666.1447716.peg.3915 | -
rxn00721_c0: ATP:anthranilate N-adenylyltransferase | ATP + Anthranilate <=> PPi + H+ + N-Adenylylanthranilate | cytosol_0 | 2.7.7.55 | fig|6666666.1447716.peg.3292 | -
rxn08310_c0: CDP-diacylglycerol synthetase (n-C16:1) | CTP + 1,2-dihexadec-9-enoyl-sn-glycerol 3-phosphate <=> PPi + H+ + CDP-1,2-dihexadec-9-enoylglycerol | cytosol_0 | 2.7.7.41 | fig|6666666.1447716.peg.3241 | -
rxn09209_c0: Phosphatidylserine syntase (n-C16:1) | L-Serine + CDP-1,2-dihexadec-9-enoylglycerol => CMP + 2 H+ + phosphatidylserine dihexadec-9-enoyl | cytosol_0 | 2.7.8.8 | fig|6666666.1447716.peg.649 | -
rxn09201_c0: Phosphatidylserine decarboxylase (n-C16:1) | 2 H+ + phosphatidylserine dihexadec-9-enoyl <=> CO2 + phosphatidylethanolamine dihexadec-9enoyl | cytosol_0 | 4.1.1.65 | fig|6666666.1447716.peg.650 | -
rxn10224_c0: anteisopentadecanoyl-phosphatidate cytidylyltransferase | CTP + 1,2-dianteisopentadecanoyl-sn-glycerol 3-phosphate <=> PPi + H+ + CDP-1,2-dianteisopentadecanoylglycerol | cytosol_0 | 2.7.7.41 | fig|6666666.1447716.peg.3241 | -
rxn10230_c0: anteisopentadecanoyl-CDPdiacylglycerol-serine O-phosphatidyltransferase | L-Serine + CDP-1,2-dianteisopentadecanoylglycerol => CMP + 2 H+ + Dianteisopentadecanoylphosphatidylserine | cytosol_0 | 2.7.8.8 | fig|6666666.1447716.peg.649 | -
rxn10236_c0: anteisopentadecanoyl-phosphatidylserine decarboxylase | 2 H+ + Dianteisopentadecanoylphosphatidylserine <=> CO2 + Dianteisopentadecanoylphosphatidylethanolamine | cytosol_0 | 4.1.1.65 | fig|6666666.1447716.peg.650 | -
rxn01046_c0: L valine carboxy lyase 2 methylpropanamine forming | H+ + L-Valine <=> CO2 + Isobutylamine | cytosol_0 | 4.1.1.14 | fig|6666666.1447716.peg.2566 | -
rxn08847_c0: Lysophospholipase L2 (2-acylglycerophosphoglycerol, n-C14:1) | H2O + 2-Acyl-sn-glycero-3-phosphoglycerol tetradec-7-enoyl => H+ + Glycerophosphoglycerol + tetradecenoate | cytosol_0 | 3.1.1.5 | fig|6666666.1447716.peg.4510 or fig|6666666.1447716.peg.4624 or fig|6666666.1447716.peg.3215 | -
rxn05557_c0: iron (III) dicitrate transport via ABC system | H2O [cytosol_0] + ATP [cytosol_0] + 2 Citrate [extracellular_0] + fe3 [extracellular_0] => ADP [cytosol_0] + Phosphate [cytosol_0] + H+ [cytosol_0] + 2 Citrate [cytosol_0] + fe3 [cytosol_0] | several | - | fig|6666666.1447716.peg.3449 | -
rxn00973_c0: citrate hydroxymutase | Citrate <=> Isocitrate | cytosol_0 | 4.2.1.3 | unknown gene and fig|6666666.1447716.peg.2775 and fig|6666666.1447716.peg.2775 and unknown genes | -
rxn00137_c0: Adenosine 3 5 bisphosphate 3 phosphohydrolase | H2O + Adenosine 3-5-bisphosphate => Phosphate + AMP | cytosol_0 | 3.1.3.7 | fig|6666666.1447716.peg.2153 | -
rxn02737_c0: UDPglucosamine 4-epimerase | UDP-glucosamine <=> UDP-galactosamine | cytosol_0 | 5.1.3.16 | fig|6666666.1447716.peg.1363 or fig|6666666.1447716.peg.4070 or fig|6666666.1447716.peg.513 or fig|6666666.1447716.peg.4460 | -
rxn01754_c0: ATP:erythritol 4-phosphotransferase | ATP + Phycite <=> ADP + D-Erythritol 4-phosphate | cytosol_0 | 2.7.1.27 | fig|6666666.1447716.peg.385 | -
rxn05460_c0: 3-Oxooctodecanoyl-ACP:malonyl-[acyl-carrier-protein] C-acyltransferase (decarboxylating) | hexadecanoyl-acp + Malonyl-acyl-carrierprotein- => CO2 + ACP + 3-Oxooctodecanoyl-ACP | cytosol_0 | 2.3.1.0 | (fig|6666666.1447716.peg.1157 or fig|6666666.1447716.peg.3639 or fig|6666666.1447716.peg.2205) and (fig|6666666.1447716.peg.2065 or fig|6666666.1447716.peg.2067 or fig|6666666.1447716.peg.4681 or fig|6666666.1447716.peg.1910) | -
rxn05461_c0: 3-Hydroxyoctodecanoyl-ACP:NADP+ oxidoreductase | NADPH + H+ + 3-Oxooctodecanoyl-ACP <=> NADP + 3-Hydroxyoctodecanoyl-ACP | cytosol_0 | 1.1.1.0 | fig|6666666.1447716.peg.4091 or fig|6666666.1447716.peg.2069 or fig|6666666.1447716.peg.371 or fig|6666666.1447716.peg.1323 | -
rxn04132_c0: rxn04132 | H2O + 5-Hydroxyisourate => CO2 + H+ + (R)-Allantoin | cytosol_0 | - | unknown gene | -
rxn03990_c0: nitric oxide, NAD(P)H2:oxygen oxidoreductase | NADH + 2 O2 + 2 NO <=> NAD + H+ + 2 Nitrate | cytosol_0 | 1.14.12.17 | fig|6666666.1447716.peg.3186 | -
rxn03991_c0: nitric oxide, NADPH2:oxygen oxidoreductase | NADPH + 2 O2 + 2 NO <=> NADP + H+ + 2 Nitrate | cytosol_0 | 1.14.12.17 | fig|6666666.1447716.peg.3186 | -
rxn02579_c0: Cetraxate-benzyl-ester benzylhydrolase | H2O + Cetraxate benzyl ester <=> H+ + Phenylcarbinol + Cetraxate | cytosol_0 | 3.1.1.70 | fig|6666666.1447716.peg.3328 | -
rxn03378_c0: Se-Adenosylselenohomocysteine hydrolase | H2O + Se-Adenosylselenohomocysteine <=> Adenosine + Selenohomocysteine | cytosol_0 | 3.3.1.1 | fig|6666666.1447716.peg.3493 | -
rxn03380_c0: L-Serine hydro-lyase (adding homocysteine) | L-Serine + Selenohomocysteine <=> H2O + Selenocystathionine | cytosol_0 | 4.2.1.22 | fig|6666666.1447716.peg.1214 | -
rxn08840_c0: Lysophospholipase L2 (2-acylglycerophosphoethanolamine, n-C14:1) | H2O + 2-Acyl-sn-glycero-3-phosphoethanolamine tetradec-7-enoyl => H+ + Glycerophosphoethanolamine + tetradecenoate | cytosol_0 | 3.1.1.5 | fig|6666666.1447716.peg.3215 or fig|6666666.1447716.peg.4624 or fig|6666666.1447716.peg.4510 | -
rxn04032_c0: cyclic-imide amidohydrolase (decyclicizing) | H2O + Maleimide <=> H+ + Maleamate | cytosol_0 | 3.5.2.16 | fig|6666666.1447716.peg.2863 | -
rxn00427_c0: methanol hydrogen peroxide oxidoreductase | H2O2 + Methanol <=> 2 H2O + Formaldehyde | cytosol_0 | 1.11.1.21, 1.11.1.6, 1.11.1.7 | fig|6666666.1447716.peg.3975 | -
rxn03618_c0: formaldehyde:NAD+ oxidoreductase (mycothiol-formylating) | NAD + Formaldehyde + Mycothiol <=> NADH + H+ + S-Formylmycothiol | cytosol_0 | 1.2.1.-, 1.2.1.66 | fig|6666666.1447716.peg.346 | -
rxn00905_c0: 2 dehydropantoate formaldehyde lyase 3 methyl 2 oxobutanoate forming | 2-Dehydropantoate <=> Formaldehyde + 3-Methyl-2-oxobutanoate | cytosol_0 | 2.1.2.11, 4.1.2.12 | fig|6666666.1447716.peg.1078 | -
rxn06197_c0: ATP:protein-L-histidine N(pi)-phosphotransferase | ATP + Protein histidine <=> ADP + H+ + Protein N-pros-phosphohistidine | cytosol_0 | 2.7.13.1 | fig|6666666.1447716.peg.4297 | -
rxn05247_c0: FACOAL140(ISO) | ATP + CoA + fa1 => PPi + AMP + fa1coa | cytosol_0 | 6.2.1.3 | fig|6666666.1447716.peg.1362 or fig|6666666.1447716.peg.4232 or fig|6666666.1447716.peg.2617 or fig|6666666.1447716.peg.2651 or fig|6666666.1447716.peg.1361 or fig|6666666.1447716.peg.2358 or fig|6666666.1447716.peg.2100 or fig|6666666.1447716.peg.1898 or fig|6666666.1447716.peg.2013 or fig|6666666.1447716.peg.1715 or fig|6666666.1447716.peg.4632 or fig|6666666.1447716.peg.3497 or fig|6666666.1447716.peg.4235 or fig|6666666.1447716.peg.4699 or fig|6666666.1447716.peg.4452 or fig|6666666.1447716.peg.2580 or fig|6666666.1447716.peg.4437 or fig|6666666.1447716.peg.4415 or fig|6666666.1447716.peg.3656 or fig|6666666.1447716.peg.3554 | -
rxn08312_c0: CDP-diacylglycerol synthetase (n-C18:1) | CTP + 1,2-dioctadec-11-enoyl-sn-glycerol 3-phosphate <=> PPi + H+ + CDP-1,2-dioctadec-11-enoylglycerol | cytosol_0 | 2.7.7.41 | fig|6666666.1447716.peg.3241 | -
rxn09211_c0: Phosphatidylserine syntase (n-C18:1) | L-Serine + CDP-1,2-dioctadec-11-enoylglycerol => CMP + 2 H+ + phosphatidylserine dioctadec-11-enoyl | cytosol_0 | 2.7.8.8 | fig|6666666.1447716.peg.649 | -
rxn09203_c0: Phosphatidylserine decarboxylase (n-C18:1) | 2 H+ + phosphatidylserine dioctadec-11-enoyl <=> CO2 + phosphatidylethanolamine dioctadec-11-enoyl | cytosol_0 | 4.1.1.65 | fig|6666666.1447716.peg.650 | -
rxn08309_c0: CDP-diacylglycerol synthetase (n-C16:0) | CTP + 1,2-dihexadecanoyl-sn-glycerol 3-phosphate <=> PPi + H+ + CDP-1,2-dihexadecanoylglycerol | cytosol_0 | 2.7.7.41 | fig|6666666.1447716.peg.3241 | -
rxn09208_c0: Phosphatidylserine syntase (n-C16:0) | L-Serine + CDP-1,2-dihexadecanoylglycerol => CMP + 2 H+ + phosphatidylserine dihexadecanoyl | cytosol_0 | 2.7.8.8 | fig|6666666.1447716.peg.649 | -
rxn09200_c0: Phosphatidylserine decarboxylase (n-C16:0) | 2 H+ + phosphatidylserine dihexadecanoyl <=> CO2 + phosphatidylethanolamine dihexadecanoyl | cytosol_0 | 4.1.1.65 | fig|6666666.1447716.peg.650 | -
rxn03892_c0: PPTT | Isopentenyldiphosphate + pendp => PPi + H+ + all-trans-Hexaprenyl diphosphate | cytosol_0 | 2.5.1.-, 2.5.1.33 | fig|6666666.1447716.peg.3994 | -
rxn03891_c0: trans-hexaprenyltranstransferase | Isopentenyldiphosphate + all-trans-Hexaprenyl diphosphate => PPi + H+ + all-trans-Heptaprenyl diphosphate | cytosol_0 | 2.5.1.-, 2.5.1.30 | fig|6666666.1447716.peg.3994 | -
rxn05445_c0: 4-methyl-trans-pent-2-enoyl-ACP:NAD+ oxidoreductase (A-specific) | NADH + H+ + 4-methyl-trans-pent-2-enoyl-ACP => NAD + 4-methyl-pentanoyl-ACP | cytosol_0 | 1.3.1.0 | fig|6666666.1447716.peg.2767 | -
rxn05413_c0: 4-methyl-pentanoyl-ACP:malonyl-[acyl-carrier-protein] C-acyltransferase (decarboxylating) | Malonyl-acyl-carrierprotein- + 4-methyl-pentanoyl-ACP => CO2 + ACP + 6-methyl-3-oxo-heptanoyl-ACP | cytosol_0 | 2.3.1.0 | (fig|6666666.1447716.peg.1910 or fig|6666666.1447716.peg.4681 or fig|6666666.1447716.peg.2067 or fig|6666666.1447716.peg.2065) and (fig|6666666.1447716.peg.2205 or fig|6666666.1447716.peg.3639 or fig|6666666.1447716.peg.1157) | -
rxn05414_c0: 6-methyl-3-oxo-heptanoyl-ACP:NADP+ oxidoreductase | NADPH + H+ + 6-methyl-3-oxo-heptanoyl-ACP <=> NADP + 6-methyl-3-hydroxy-heptanoyl-ACP | cytosol_0 | 1.1.1.0 | fig|6666666.1447716.peg.1323 or fig|6666666.1447716.peg.2069 or fig|6666666.1447716.peg.371 or fig|6666666.1447716.peg.4091 | -
rxn05449_c0: 12-methyl-trans-tridec-2-enoyl-ACP:NAD+ oxidoreductase (A-specific) | NADH + H+ + 12-methyl-trans-tridec-2-enoyl-ACP => NAD + 12-methyl-tridecanoyl-ACP | cytosol_0 | 1.3.1.0 | fig|6666666.1447716.peg.2767 | -
rxn05429_c0: 12-methyl-tridecanoyl-ACP:malonyl-[acyl-carrier-protein] C-acyltransferase (decarboxylating) | Malonyl-acyl-carrierprotein- + 12-methyl-tridecanoyl-ACP => CO2 + ACP + 14-methyl-3-oxo-pentadecanoyl-ACP | cytosol_0 | 2.3.1.0 | (fig|6666666.1447716.peg.1157 or fig|6666666.1447716.peg.2205 or fig|6666666.1447716.peg.3639) and (fig|6666666.1447716.peg.2065 or fig|6666666.1447716.peg.4681 or fig|6666666.1447716.peg.2067 or fig|6666666.1447716.peg.1910) | -
rxn05430_c0: 14-methyl-3-oxo-pentadecanoyl-ACP:NADP+ oxidoreductase | NADPH + H+ + 14-methyl-3-oxo-pentadecanoyl-ACP <=> NADP + 14-methyl-3-hydroxy-pentadecanoyl-ACP | cytosol_0 | 1.1.1.0 | fig|6666666.1447716.peg.2069 or fig|6666666.1447716.peg.1323 or fig|6666666.1447716.peg.371 or fig|6666666.1447716.peg.4091 | -
rxn06870_c0: [Protein]-L-serine epimerase | Protein serine <=> [Protein]-D-serine | cytosol_0 | 5.1.1.16 | fig|6666666.1447716.peg.1499 | -
rxn03236_c0: 4a-hydroxytetrahydrobiopterin hydro-lyase | 4a-Hydroxytetrahydrobiopterin <=> H2O + Dihydrobiopterin | cytosol_0 | 4.2.1.96 | fig|6666666.1447716.peg.1325 | -
rxn05252_c0: FACOAL170(ISO) | ATP + CoA + fa11 => PPi + AMP + fa11coa | cytosol_0 | 6.2.1.3 | fig|6666666.1447716.peg.3554 or fig|6666666.1447716.peg.3656 or fig|6666666.1447716.peg.4415 or fig|6666666.1447716.peg.4437 or fig|6666666.1447716.peg.2580 or fig|6666666.1447716.peg.4452 or fig|6666666.1447716.peg.4235 or fig|6666666.1447716.peg.4699 or fig|6666666.1447716.peg.3497 or fig|6666666.1447716.peg.4632 or fig|6666666.1447716.peg.1715 or fig|6666666.1447716.peg.1898 or fig|6666666.1447716.peg.2013 or fig|6666666.1447716.peg.2100 or fig|6666666.1447716.peg.2358 or fig|6666666.1447716.peg.1361 or fig|6666666.1447716.peg.4232 or fig|6666666.1447716.peg.2651 or fig|6666666.1447716.peg.2617 or fig|6666666.1447716.peg.1362 | -
rxn02362_c0: cyclic 2,3-diphosphoglycerate synthase | ATP + DPG <=> ADP + Phosphate + H+ + cDPG | cytosol_0 | 4.6.1.- | fig|6666666.1447716.peg.580 | -
rxn08808_c0: Lysophospholipase L1 (2-acylglycerophosphoethanolamine, n-C18:0) (periplasm) | H2O + H+ + L-2-Lysophosphatidylethanolamine => Glycerophosphoethanolamine + ocdca | cytosol_0 | 3.1.1.5 | fig|6666666.1447716.peg.4624 or fig|6666666.1447716.peg.4510 or fig|6666666.1447716.peg.3215 | -
rxn03002_c0: S-Methyl-3-phospho-1-thio-D-glycerate phosphohydrolase | H2O + S-Methyl-3-phospho-1-thio-D-glycerate <=> Phosphate + H+ + S-Methyl-1-thio-D-glycerate | cytosol_0 | 3.1.3.14 | fig|6666666.1447716.peg.1935 | -
rxn02391_c0: Lysolecithin 2,3-acylmutase | 3-Lysolecithin <=> 2-Lysolecithin | cytosol_0 | 5.4.1.1 | fig|6666666.1447716.peg.3814 | -
rxn05249_c0: FACOAL150(ISO) | ATP + CoA + fa3 => PPi + AMP + fa3coa | cytosol_0 | 6.2.1.3 | fig|6666666.1447716.peg.3497 or fig|6666666.1447716.peg.4235 or fig|6666666.1447716.peg.4699 or fig|6666666.1447716.peg.4452 or fig|6666666.1447716.peg.2580 or fig|6666666.1447716.peg.4437 or fig|6666666.1447716.peg.4415 or fig|6666666.1447716.peg.3656 or fig|6666666.1447716.peg.3554 or fig|6666666.1447716.peg.1362 or fig|6666666.1447716.peg.2651 or fig|6666666.1447716.peg.4232 or fig|6666666.1447716.peg.2617 or fig|6666666.1447716.peg.1361 or fig|6666666.1447716.peg.2358 or fig|6666666.1447716.peg.2100 or fig|6666666.1447716.peg.2013 or fig|6666666.1447716.peg.1898 or fig|6666666.1447716.peg.1715 or fig|6666666.1447716.peg.4632 | -
rxn10223_c0: isopentadecanoyl-phosphatidate cytidylyltransferase | CTP + 1,2-diisopentadecanoyl-sn-glycerol 3-phosphate <=> PPi + H+ + CDP-1,2-diisopentadecanoylglycerol | cytosol_0 | 2.7.7.41 | fig|6666666.1447716.peg.3241 | -
rxn10229_c0: isopentadecanoyl-CDPdiacylglycerol-serine O-phosphatidyltransferase | L-Serine + CDP-1,2-diisopentadecanoylglycerol => CMP + 2 H+ + Diisopentadecanoylphosphatidylserine | cytosol_0 | 2.7.8.8 | fig|6666666.1447716.peg.649 | -
rxn10235_c0: isopentadecanoyl-phosphatidylserine decarboxylase | 2 H+ + Diisopentadecanoylphosphatidylserine <=> CO2 + Diisopentadecanoylphosphatidylethanolamine | cytosol_0 | 4.1.1.65 | fig|6666666.1447716.peg.650 | -
rxn01241_c0: Dihydrolipoamide:NAD+ oxidoreductase | NAD + Dihydrolipoamide <=> NADH + H+ + Lipoamide | cytosol_0 | 1.8.1.4 | fig|6666666.1447716.peg.4198 or fig|6666666.1447716.peg.909 | -
rxn01243_c0: 2 oxoglutarate dihydrolipoyllysine residue succinyltransferase lipoyllysine 2 oxidoreductase decarboxylating acceptor succinylating | 2-Oxoglutarate + H+ + Lipoamide <=> CO2 + S-Succinyldihydrolipoamide | cytosol_0 | 1.2.4.2 | fig|6666666.1447716.peg.140 | -
rxn08819_c0: Lysophospholipase L2 (2-acylglycerophosphotidate, n-C14:1) | H2O + 2-tetradec-7-enoyl-sn-glycerol 3-phosphate => 2 H+ + Glycerol-3-phosphate + tetradecenoate | cytosol_0 | 3.1.1.5 | fig|6666666.1447716.peg.3215 or fig|6666666.1447716.peg.4624 or fig|6666666.1447716.peg.4510 | -
rxn05447_c0: 8-methyl-trans-non-2-enoyl-ACP:NAD+ oxidoreductase (A-specific) | NADH + H+ + 8-methyl-trans-non-2-enoyl-ACP => NAD + 8-methyl-nonanoyl-ACP | cytosol_0 | 1.3.1.0 | fig|6666666.1447716.peg.2767 | -
rxn05421_c0: 8-methyl-nonanoyl-ACP:malonyl-[acyl-carrier-protein] C-acyltransferase (decarboxylating) | Malonyl-acyl-carrierprotein- + 8-methyl-nonanoyl-ACP => CO2 + ACP + 10-methyl-3-oxo-undecanoyl-ACP | cytosol_0 | 2.3.1.0 | (fig|6666666.1447716.peg.1910 or fig|6666666.1447716.peg.4681 or fig|6666666.1447716.peg.2067 or fig|6666666.1447716.peg.2065) and (fig|6666666.1447716.peg.1157 or fig|6666666.1447716.peg.3639 or fig|6666666.1447716.peg.2205) | -
rxn05422_c0: 10-methyl-3-oxo-undecanoyl-ACP:NADP+ oxidoreductase | NADPH + H+ + 10-methyl-3-oxo-undecanoyl-ACP <=> NADP + 10-methyl-3-hydroxy-undecanoyl-ACP | cytosol_0 | 1.1.1.0 | fig|6666666.1447716.peg.4091 or fig|6666666.1447716.peg.2069 or fig|6666666.1447716.peg.1323 or fig|6666666.1447716.peg.371 | -
rxn03409_c0: Undecaprenyl-diphospho-N-acetylmuramoyl-(N-acetylglucosamine)- | ATP + NH3 + Undecaprenyl-diphospho-N-acetylmuramoyl--N-acetylglucosamine-L-ala-D-glu-meso-2-6-diaminopimeloyl-D-ala-D-ala => ADP + Phosphate + H+ + Undecaprenyl-diphospho-N-acetylmuramoyl-(N-acetylglucosamine)-L-alanyl-D-glutaminyl-meso-2,6-diaminopimeloyl-D-alanyl-D-alanine | cytosol_0 | 6.3.1.2 | fig|6666666.1447716.peg.1954 or fig|6666666.1447716.peg.1967 | -
rxn05740_c0: 1 4 alpha glucan branching enzyme | Phosphate + Glycogen <=> Glucose-1-phosphate + glycogen(n-1) | cytosol_0 | - | fig|6666666.1447716.peg.1486 or fig|6666666.1447716.peg.1887 | -
rxn10052_c0: adenylate kinase (Inorganic triphosphate) | AMP + Triphosphate <=> ADP + PPi | cytosol_0 | - | fig|6666666.1447716.peg.3848 | -
rxn04133_c0: rxn04133 | H2O + 5-Hydroxyisourate => CO2 + H+ + Allantoin | cytosol_0 | - | unknown gene | -
rxn01819_c0: Nomega Nomega dimethyl L arginine dimethylamidohydrolase | H2O + NG,NG-Dimethyl-L-arginine => Citrulline + (CH3)2NH | cytosol_0 | 3.5.3.18 | fig|6666666.1447716.peg.3904 | -
rxn00231_c0: Acetamide amidohydrolase | H2O + Acetamide => NH3 + Acetate | cytosol_0 | 3.5.1.4 | fig|6666666.1447716.peg.2864 | -
rxn09296_c0: hydrogen peroxide reductase (thioredoxin) | H2O2 + trdrd => 2 H2O + trdox | cytosol_0 | 1.11.1.- | fig|6666666.1447716.peg.5018 or fig|6666666.1447716.peg.2784 or fig|6666666.1447716.peg.754 | -
rxn05464_c0: trans-Octodec-2-enoyl-ACP:NAD+ oxidoreductase (A-specific) | NADH + H+ + trans-Octodec-2-enoyl-ACP => NAD + Octodecanoyl-ACP | cytosol_0 | 1.3.1.0 | fig|6666666.1447716.peg.2767 | -
rxn01923_c0: 2-Methylpropanoyl-CoA:oxygen 2,3-oxidoreductase | O2 + 2 Isobutyryl-CoA => 2 H2O + 2 Methacrylyl-CoA | cytosol_0 | 1.3.99.2 | fig|6666666.1447716.peg.2320 or fig|6666666.1447716.peg.3642 or fig|6666666.1447716.peg.2501 | -
rxn02023_c0: 10 Hydroxystearate 10 hydro lyase | (R)-10-Hydroxystearate <=> H2O + Oleate | cytosol_0 | 4.2.1.53 | fig|6666666.1447716.peg.2095 or fig|6666666.1447716.peg.1083 | -
rxn02105_c0: Pentanamide amidohydrolase | H2O + Valeramide <=> NH3 + Valerate | cytosol_0 | 3.5.1.50 | fig|6666666.1447716.peg.1577 | -
rxn08307_c0: CDP-diacylglycerol synthetase (n-C14:0) | CTP + 1,2-ditetradecanoyl-sn-glycerol 3-phosphate <=> PPi + H+ + CDP-1,2-ditetradecanoylglycerol | cytosol_0 | 2.7.7.41 | fig|6666666.1447716.peg.3241 | -
rxn09206_c0: Phosphatidylserine syntase (n-C14:0) | L-Serine + CDP-1,2-ditetradecanoylglycerol => CMP + 2 H+ + phosphatidylserine ditetradecanoyl | cytosol_0 | 2.7.8.8 | fig|6666666.1447716.peg.649 | -
rxn09198_c0: Phosphatidylserine decarboxylase (n-C14:0) | 2 H+ + phosphatidylserine ditetradecanoyl <=> CO2 + phosphatidylethanolamine ditetradecanoyl | cytosol_0 | 4.1.1.65 | fig|6666666.1447716.peg.650 | -
rxn02406_c0: 3-Hydroxy-2-methylpropanoyl-CoA hydrolase | H2O + 3-Hydroxyisobutyryl-CoA <=> CoA + 2 H+ + 3-Hydroxyisobutyrate | cytosol_0 | 3.1.2.4 | fig|6666666.1447716.peg.1205 | -
rxn01480_c0: 3-Hydroxy-2-methylpropanoate:NAD+ oxidoreductase | NAD + 3-Hydroxyisobutyrate <=> NADH + H+ + 3-Oxo-2-methylpropanoate | cytosol_0 | 1.1.1.31 | (fig|6666666.1447716.peg.1204 or fig|6666666.1447716.peg.4557) or (fig|6666666.1447716.peg.919 or fig|6666666.1447716.peg.4162 or fig|6666666.1447716.peg.770 or fig|6666666.1447716.peg.866 or fig|6666666.1447716.peg.772) or (fig|6666666.1447716.peg.4557 or fig|6666666.1447716.peg.1204) | -
rxn00671_c0: 2-Methyl-3-oxopropanoate:NAD+ oxidoreductase (CoA-propanoylating) | NAD + CoA + 3-Oxo-2-methylpropanoate <=> NADH + CO2 + Propionyl-CoA | cytosol_0 | 1.2.1.27 | fig|6666666.1447716.peg.1207 | -
rxn08708_c0: LPS heptose kinase I (LPS core synthesis) | heptosyl-heptosyl-kdo2-lipidA + ATP => 4 H+ + phospho-heptosyl-heptosyl-kdo2-lipidA + ADP | cytosol_0 | - | unknown gene | -
rxn08712_c0: heptosyltransferase III (LPS core synthesis) | ADP-L-glycero-D-manno-heptose + phospho-heptosyl-heptosyl-kdo2-lipidA => ADP + heptosyl-phospho-heptosyl-heptosyl-kdo2-lipidA | cytosol_0 | - | unknown gene | -
rxn08709_c0: LPS heptose kinase II (LPS core synthesis) | heptosyl-phospho-heptosyl-heptosyl-kdo2-lipidA + ATP => phospho-heptosyl-phospho-heptosyl-heptosyl-kdo2-lipidA + ADP + H+ | cytosol_0 | - | unknown gene | -
rxn08954_c0: 3-deoxy-D-manno-octulosonic acid transferase III (LPS core biosynthesis) | CMP-KDO + phospho-heptosyl-phospho-heptosyl-heptosyl-kdo2-lipidA => kdo-phospho-heptosyl-phospho-heptosyl-heptosyl-kdo2-lipidA + CMP + H+ | cytosol_0 | - | unknown gene | -
rxn09225_c0: rhamnosyltransferase I (LPS core biosynthesis) | kdo-phospho-heptosyl-phospho-heptosyl-heptosyl-kdo2-lipidA + dTDP-rhamnose + 4 H+ => dTDP + inner core oligosaccharide lipid A | cytosol_0 | - | unknown gene | -
rxn08618_c0: glucosyltransferase I (LPS core synthesis) | UDP-glucose + inner core oligosaccharide lipid A => glucosyl-inner core oligosaccharide lipid A + UDP + 4 H+ | cytosol_0 | - | unknown gene | -
rxn08583_c0: galactosyltransferase I (LPS core synthesis) | glucosyl-inner core oligosaccharide lipid A + UDP-glucose => galactosyl-glucosyl-inner core oligosaccharide lipid A + UDP | cytosol_0 | - | unknown gene | -
rxn08619_c0: glucosyltransferase II (LPS core synthesis) | UDP-glucose + galactosyl-glucosyl-inner core oligosaccharide lipid A => UDP + glucosyl-galactosyl-glucosyl-inner core oligosaccharide lipid A | cytosol_0 | - | unknown gene | -
rxn08620_c0: glucosyltransferase III (LPS core synthesis) | glucosyl-galactosyl-glucosyl-inner core oligosaccharide lipid A + UDP-glucose => glucosyl-glucosyl-galactosyl-glucosyl-inner core oligosaccharide lipid A + UDP | cytosol_0 | - | unknown gene | -
rxn08713_c0: heptosyltransferase IV (LPS core synthesis) | ADP-L-glycero-D-manno-heptose + glucosyl-glucosyl-galactosyl-glucosyl-inner core oligosaccharide lipid A => ADP + core oligosaccharide lipid A | cytosol_0 | - | unknown gene | -
rxn05293_c0: 2C methyl D erythritol 2 4 cyclodiphosphate dehydratase | 2-C-methyl-D-erythritol2-4-cyclodiphosphate + H+ + NADH => H2O + 1-Hydroxy-2-methyl-2-butenyl 4-diphosphate + NAD | cytosol_0 | - | unknown gene | -
rxn12224_c0: 2-octaprenyl-6-methoxyphenol hydroxylase | 2-Octaprenyl-6-methoxyphenol + O2 => H2O + 2-Octaprenyl-6-methoxy-1,4-benzoquinone | cytosol_0 | - | unknown gene | -
rxn02270_c0: Branched chain acyl CoA dehydrogenase | FADH2 + Tiglyl-CoA => FAD + H+ + 2-Methylbutyryl-CoA | cytosol_0 | 1.3.99.12 | fig|6666666.1447716.peg.1206 | -
rxn02268_c0: (S)-2-methylbutanoyl-CoA:oxygen 2,3-oxidoreductase | O2 + 2 2-Methylbutyryl-CoA => 2 H2O + 2 Tiglyl-CoA | cytosol_0 | 1.3.99.2 | fig|6666666.1447716.peg.2501 or fig|6666666.1447716.peg.2320 or fig|6666666.1447716.peg.3642 | -
rxn04678_c0: D Sedoheptulose 7 phosphate thiamin diphosphate glycolaldehydetransferase | TPP + Sedoheptulose7-phosphate <=> ribose-5-phosphate + 2-(1,2-Dihydroxyethyl)-TPP | cytosol_0 | 2.2.1.1 | fig|6666666.1447716.peg.1413 | -
rxn04676_c0: D xylulose 5 phosphate thiamin diphosphate glycolaldehydetransferase | TPP + D-Xylulose5-phosphate <=> Glyceraldehyde3-phosphate + 2-(1,2-Dihydroxyethyl)-TPP | cytosol_0 | 2.2.1.1, 2.2.1.3 | fig|6666666.1447716.peg.1413 | -
rxn02185_c0: 2-Acetolactate pyruvate-lyase (carboxylating) | TPP + ALCTT <=> Pyruvate + 2-Hydroxyethyl-ThPP | cytosol_0 | 2.2.1.6 | fig|6666666.1447716.peg.3379 and fig|6666666.1447716.peg.3380 | -
rxn01151_c0: 3 deoxy D manno octulosonate D arabinose lyase pyruvate forming | Pyruvate + D-Arabinose => KDO | cytosol_0 | 4.1.2.23 | unknown gene | -
rxn03194_c0: (S)-2-Aceto-2-hydroxybutanoate pyruvate-lyase (carboxylating) | 2-Oxobutyrate + 2-Hydroxyethyl-ThPP <=> TPP + 2-Aceto-2-hydroxybutanoate | cytosol_0 | 2.2.1.6 | fig|6666666.1447716.peg.3379 and fig|6666666.1447716.peg.3380 | -